AedesFastafaa_SEED_model (natJimenez/eukaryo_methods): Terpenoid backbone biosynthesis
Organism: an organism or community that the file does not name
24 reactions.
The model file names no subsystems; reactions are grouped by the subsystem or pathway that their identifiers have in BiGG, VMH, KEGG or MetaCyc, so a group may be only a fragment of its pathway.

1. Isopentenyl-diphosphate delta3-delta2-isomerase (rxn00830_m0), EC 5.3.3.2
   Isopentenyldiphosphate <-> DMAPP  (mitochondria_0)
   Genes: unknown gene

2. Dimethylallyl-diphosphate:isopentenyl-diphosphate (rxn01213_m0), EC 2.5.1.1
   Isopentenyldiphosphate + DMAPP -> PPi + H+ + Geranyldiphosphate  (mitochondria_0)
   Genes: unknown gene

3. trans trans Farnesyl diphosphate isopentenyl diphosphate farnesyltranstransferase m0 (rxn01486_m0), EC 2.5.1.29
   Isopentenyldiphosphate + Farnesyldiphosphate -> PPi + H+ + Geranylgeranyl diphosphate  (mitochondria_0)
   Genes: unknown gene

4. trans trans Farnesyl diphosphate isopentenyl diphosphate farnesyltranstransferase r0 (rxn01486_r0), EC 2.5.1.29
   Isopentenyldiphosphate + Farnesyldiphosphate -> PPi + H+ + Geranylgeranyl diphosphate  (endoplasmic_Reticulum_0)
   Genes: unknown gene

5. Mevalonate NADP plus oxidoreductase CoA acylating (rxn01501_c0), EC 1.1.1.34
   2 NADPH + 2 H+ + HMG-CoA -> 2 NADP + CoA + Mevalonic acid  (cytosol_0)
   Genes: unknown gene

6. ATP:(R)-mevalonate 5-phosphotransferase (rxn01607_c0), EC 2.7.1.36
   ATP + Mevalonic acid -> ADP + H+ + 5-phosphomevalonate  (cytosol_0)
   Genes: unknown gene

7. ATP:(R)-5-phosphomevalonate phosphotransferase (rxn02322_c0), EC 2.7.4.2
   ATP + H+ + 5-phosphomevalonate <-> ADP + 5-diphosphomevalonate  (cytosol_0)
   Genes: unknown gene

8. ATP R 5 diphosphomevalonate carboxy lyase adding ATP isopentenyl diphosphate forming (rxn00829_c0), EC 4.1.1.33
   ATP + 5-diphosphomevalonate -> ADP + Phosphate + CO2 + Isopentenyldiphosphate  (cytosol_0)
   Genes: unknown gene

9. Isopentenyl-diphosphate delta3-delta2-isomerase (rxn00830_c0), EC 5.3.3.2
   Isopentenyldiphosphate <-> DMAPP  (cytosol_0)
   Genes: unknown gene

10. Dimethylallyl-diphosphate:isopentenyl-diphosphate (rxn01213_c0), EC 2.5.1.1
   Isopentenyldiphosphate + DMAPP -> PPi + H+ + Geranyldiphosphate  (cytosol_0)
   Genes: unknown gene

11. Geranyl-diphosphate:isopentenyl-diphosphate geranyltrans-transferase (rxn01466_c0), EC 2.5.1.10
   Isopentenyldiphosphate + Geranyldiphosphate -> PPi + H+ + Farnesyldiphosphate  (cytosol_0)
   Genes: unknown gene

12. Mevalonate NADP plus oxidoreductase CoA acylating r0 (rxn01501_r0), EC 1.1.1.34
   2 NADPH + 2 H+ + HMG-CoA -> 2 NADP + CoA + Mevalonic acid  (endoplasmic_Reticulum_0)
   Genes: unknown gene

13. ATP:(R)-5-phosphomevalonate phosphotransferase (rxn02322_x0), EC 2.7.4.2
   ATP + H+ + 5-phosphomevalonate <-> ADP + 5-diphosphomevalonate  (peroxisome_0)
   Genes: unknown gene

14. ATP R 5 diphosphomevalonate carboxy lyase adding ATP isopentenyl diphosphate forming x0 (rxn00829_x0), EC 4.1.1.33
   ATP + 5-diphosphomevalonate -> ADP + Phosphate + CO2 + Isopentenyldiphosphate  (peroxisome_0)
   Genes: unknown gene

15. CTP: 2-C-Methyl-D-erythritol 4-phosphate cytidylyltransferase (rxn03907_d0), EC 2.7.7.60
   CTP + 2-C-methyl-D-erythritol4-phosphate <-> PPi + 4--cytidine5-diphospho-2-C-methyl-D-erythritol  (stroma_0)
   Genes: unknown gene

16. ATP 4 Cytidine 5 diphospho 2 C methyl D erythritol 2 phosphotransferase d0 (rxn03908_d0), EC 2.7.1.148
   ATP + 4--cytidine5-diphospho-2-C-methyl-D-erythritol -> ADP + H+ + 2-phospho-4--cytidine5-diphospho-2-C-methyl-D-erythritol  (stroma_0)
   Genes: unknown gene

17. 2 Phospho 4 cytidine 5 diphospho 2 C methyl D erythritol CMP lyase cyclizing d0 (rxn03910_d0), EC 4.6.1.12
   2-phospho-4--cytidine5-diphospho-2-C-methyl-D-erythritol -> CMP + 2-C-methyl-D-erythritol2-4-cyclodiphosphate  (stroma_0)
   Genes: unknown gene

18. 1-Deoxy-D-xylulose-5-phosphate isomeroreductase (rxn03958_d0), EC 1.1.1.267
   NADP + 2-C-methyl-D-erythritol4-phosphate <-> NADPH + H+ + 1-deoxy-D-xylulose5-phosphate  (stroma_0)
   Genes: unknown gene

19. isopentenyl-diphosphate:NAD(P)+ oxidoreductase (rxn04113_d0), EC 1.17.1.2
   NADPH + H+ + 1-Hydroxy-2-methyl-2-butenyl 4-diphosphate -> H2O + NADP + Isopentenyldiphosphate  (stroma_0)
   Genes: unknown gene

20. Isopentenyl-diphosphate delta3-delta2-isomerase (rxn00830_d0), EC 5.3.3.2
   Isopentenyldiphosphate <-> DMAPP  (stroma_0)
   Genes: unknown gene

21. trans trans Farnesyl diphosphate isopentenyl diphosphate farnesyltranstransferase d0 (rxn01486_d0), EC 2.5.1.29
   Isopentenyldiphosphate + Farnesyldiphosphate -> PPi + H+ + Geranylgeranyl diphosphate  (stroma_0)
   Genes: unknown gene

22. dimethyallyl diphosphate:NADP+ oxidoreductase (rxn04996_d0), EC 1.17.1.2
   NADPH + H+ + 1-Hydroxy-2-methyl-2-butenyl 4-diphosphate -> H2O + NADP + DMAPP  (stroma_0)
   Genes: unknown gene

23. 1-hydroxy-2-methyl-2-(E)-butenyl 4-diphosphate reductase (dmpp) (rxn08352_d0), EC 1.17.1.2
   NADH + H+ + 1-Hydroxy-2-methyl-2-butenyl 4-diphosphate -> H2O + NAD + DMAPP  (stroma_0)
   Genes: unknown gene

24. isopentenyl diphosphate NAD plus oxidoreductase d0 (rxn08756_d0), EC 1.17.1.2
   NADH + H+ + 1-Hydroxy-2-methyl-2-butenyl 4-diphosphate -> H2O + NAD + Isopentenyldiphosphate  (stroma_0)
   Genes: unknown gene